One subsystem of AGORA2 Pseudomonas aeruginosa E2, a genome-scale metabolic model of Pseudomonas aeruginosa E2, version 2.01: 5 reactions and 2 genes.
Reactions are grouped by the subsystem they have in other AGORA2 strains.

1. GD1b synthase
   CMP-N-acetyl-beta-neuraminate(2-) + ganglioside GM1 <-> CMP + GD1b + proton  (cytoplasm)
   Genes: P998_RS07785

2. GD2 synthase
   N-Acetyl-D-galactosaminyl-1,4-beta-N-acetylneuraminyl-2,3-alpha-D- galactosyl-1,4-beta-D-glucosylceramide + CMP-N-acetyl-beta-neuraminate(2-) <-> CMP + GD2 + proton  (cytoplasm)
   Genes: P998_RS07785

3. GQ1 synthase
   CMP-N-acetyl-beta-neuraminate(2-) + GT1a <-> CMP + GQ1 + proton  (cytoplasm)
   Genes: P998_RS07785

4. GT1b synthase
   CMP-N-acetyl-beta-neuraminate(2-) + N-acetylneuraminosyl-D-galactosyl-N-acetyl-D-galactosaminyl-(N-acetylneuraminosyl)-D-galactosyl-D-glucosylceramide dianion <-> CMP + GT1b + proton  (cytoplasm)
   Genes: P998_RS07785

5. Sialidase, Cytosol (Neu2)
   GT1b + Water -> N-acetylneuraminate + GD1b  (cytoplasm)
   Genes: WP_003113557.1

Genes: P998_RS07785, WP_003113557.1

Subsystem: O-glycan degradation